One subsystem of EMBL GEMs Serratia liquefaciens ATCC 27592, a genome-scale metabolic model of Serratia liquefaciens ATCC 27592: 9 reactions and 10 genes.
The model file names no subsystems; reactions are grouped by the subsystem or pathway that their identifiers have in BiGG, VMH, KEGG or MetaCyc, so a group may be only a fragment of its pathway.

reaction | equation | compartment | EC | gene rule | PMID
Glycolaldehyde dehydrogenase | Glycolaldehyde + H2O + NAD+ → Glycolate + 2 H+ + NADH | cytosol | 1.2.1.21 | M495_RS20235 | -
Aminomethyltransferase | 5-Formyltetrahydrofolate + H+ → H2O + 5,10-Methenyltetrahydrofolate | cytosol | 2.1.2.10 | M495_RS20050 | -
Methenyltetrahydrofolate cyclohydrolase | H2O + 5,10-Methenyltetrahydrofolate ⇌ 10-Formyltetrahydrofolate + H+ | cytosol | 3.5.4.9 | folD | -
Formyltetrahydrofolate deformylase | 10-Formyltetrahydrofolate + H2O → Formate + H+ + 5,6,7,8-Tetrahydrofolate | cytosol | 3.5.1.10 | purU | -
Glycine Cleavage System | Glycine + NAD+ + 5,6,7,8-Tetrahydrofolate → CO2 + 5,10-Methylenetetrahydrofolate + NADH + Ammonium | cytosol | 2.1.2.10 | gcvP and gcvH and gcvT and lpdA | -
Methylenetetrahydrofolate dehydrogenase (NADP) | 5,10-Methylenetetrahydrofolate + NADP+ ⇌ 5,10-Methenyltetrahydrofolate + NADPH | cytosol | 1.5.1.5 | folD | -
Tetrahydrofolate aminomethyltransferase | H2O + 5,10-Methenyltetrahydrofolate → 5-Formyltetrahydrofolate + H+ | cytosol | 2.1.2.10 | glyA | -
5,10-methylenetetrahydrofolate reductase (NADH) | 2 H+ + 5,10-Methylenetetrahydrofolate + NADH → 5-Methyltetrahydrofolate + NAD+ | cytosol | 1.5.1.20 | metF | -
5,10-methylenetetrahydrofolate reductase (NADH) | H+ + 5,10-Methylenetetrahydrofolate + NADH → 5-Methyltetrahydrofolate + NAD+ | cytosol | 1.5.1.20 | metF | -

Genes: M495_RS20050, purU, M495_RS20235, gcvP, gcvH, gcvT, lpdA, folD, metF, glyA

Subsystem: Folate Metabolism